One subsystem of m9-EX_glc__D_e10.0-EX_gly_e3.33Context_Model (extrevaro/e-merlin), a genome-scale metabolic model of Escherichia coli str. K-12 substr. MG1655: 32 reactions and 36 genes.
The model file names no subsystems; reactions are grouped by the subsystem or pathway that their identifiers have in BiGG, VMH, KEGG or MetaCyc, so a group may be only a fragment of its pathway.

- 4-Aminobutanoate + 2-Oxoglutarate -> L-Glutamate + Succinic semialdehyde in the cytosol. 4-aminobutyrate transaminase (EC 2.6.1.19), encoded by puuE or gabT.
- Acetyl-CoA + L-Glutamate -> N-Acetyl-L-glutamate + CoA + H+ in the cytosol. N-acetylglutamate synthase (EC 2.3.1.1), encoded by argA.
- N-Acetyl-L-glutamate + ATP C10H12N5O13P3 -> N-Acetyl-L-glutamyl 5-phosphate + ADP C10H12N5O10P2 in the cytosol. Acetylglutamate kinase (EC 2.7.2.8), encoded by argB.
- N-Acetyl-L-glutamate 5-semialdehyde + NADP+ + Phosphate <-> N-Acetyl-L-glutamyl 5-phosphate + H+ + NADPH in the cytosol. N-acetyl-g-glutamyl-phosphate reductase (EC 1.2.1.38), encoded by argC.
- N2-Acetyl-L-ornithine + 2-Oxoglutarate <-> N-Acetyl-L-glutamate 5-semialdehyde + L-Glutamate in the cytosol. Acetylornithine transaminase (EC 2.6.1.11), encoded by astC or argD.
- ATP C10H12N5O13P3 + L-Glutamate -> ADP C10H12N5O10P2 + L-Glutamate 5-phosphate in the cytosol. Glutamate 5-kinase (EC 2.7.2.11), encoded by proB.
- L-Glutamate 5-phosphate + H+ + NADPH -> L-Glutamate 5-semialdehyde + NADP+ + Phosphate in the cytosol. Glutamate-5-semialdehyde dehydrogenase (EC 1.2.1.41), encoded by proA.
- L-Glutamate 5-semialdehyde -> 1-Pyrroline-5-carboxylate + H2O + H+ in the cytosol. L-glutamate 5-semialdehyde dehydratase (spontaneous), spontaneous (no gene).
- 1-Pyrroline-5-carboxylate + 2 H2O + NAD+ -> L-Glutamate + H+ + NADH in the cytosol. 1-pyrroline-5-carboxylate dehydrogenase (EC 1.2.1.88, 1.5.1.12), encoded by putA.
- 1-Pyrroline-5-carboxylate + 2 H+ + NADPH -> NADP+ + L-Proline in the cytosol. Pyrroline-5-carboxylate reductase (EC 1.5.1.2), encoded by proC.
- FAD + L-Proline -> 1-Pyrroline-5-carboxylate + FADH2 + H+ in the cytosol. Proline dehydrogenase (EC 1.5.-.-, 1.5.99.8), encoded by putA.
- H+ + NADH + Succinic semialdehyde <-> Gamma-hydroxybutyrate + NAD+ in the cytosol. Gamma-hydroxybutyrate dehydrogenase (NADH) (EC 1.1.1.61), encoded by yihU.
- H2O + NAD+ + Succinic semialdehyde -> 2 H+ + NADH + Succinate in the cytosol. Succinate-semialdehyde dehydrogenase (NAD) (EC 1.2.1.16, 1.2.1.24), encoded by sad.
- H2O + NADP+ + Succinic semialdehyde -> 2 H+ + NADPH + Succinate in the cytosol. Succinate-semialdehyde dehydrogenase (NADP) (EC 1.2.1.16, 1.2.1.79), encoded by sad or gabD.
- N2-Acetyl-L-ornithine + H2O -> Acetate + Ornithine in the cytosol. Acetylornithine deacetylase (EC 3.5.1.14, 3.5.1.16), encoded by argE.
- H+ + Ornithine -> CO2 + Putrescine in the cytosol. Ornithine Decarboxylase (EC 4.1.1.17), encoded by speF or speC.
- S-Adenosylmethioninamine + Putrescine -> 5-Methylthioadenosine + H+ + Spermidine in the cytosol. Spermidine synthase (EC 2.5.1.16), encoded by speE.
- 5-Methylthioadenosine + H2O -> 5-Methylthio-D-ribose + Adenine in the cytosol. Methylthioadenosine nucleosidase (EC 3.2.2.16, 3.2.2.9), encoded by mtn.
- Acetyl-CoA + Spermidine -> N1-Acetylspermidine + CoA + H+ in the cytosol. Spermidine acetyltransferase (EC 2.3.1.57), encoded by speG.
- Acetyl-CoA + Spermidine -> CoA + H+ + N8-Acetylspermidine in the cytosol. Spermidine acetyltransferase (N8) (EC 2.3.1.57, 2.6.1.29), encoded by speG.
- Carbamoyl phosphate + Ornithine <-> L-Citrulline + H+ + Phosphate in the cytosol. Ornithine carbamoyltransferase (EC 2.1.3.3), encoded by argF or argI.
- L-Aspartate + ATP C10H12N5O13P3 + L-Citrulline -> AMP C10H12N5O7P + N(omega)-(L-Arginino)succinate + H+ + Diphosphate in the cytosol. Argininosuccinate synthase (EC 6.3.4.5), encoded by argG.
- N(omega)-(L-Arginino)succinate <-> L-Arginine + Fumarate in the cytosol. Argininosuccinate lyase (EC 4.3.2.1), encoded by argH.
- L-Arginine + H+ -> Agmatine + CO2 in the cytosol. Arginine decarboxylase (EC 4.1.1.19), encoded by adiA.
- S-Adenosyl-L-methionine + H+ -> S-Adenosylmethioninamine + CO2 in the cytosol. Adenosylmethionine decarboxylase (EC 4.1.1.50), encoded by speD.
- 1,5-Diaminopentane + S-Adenosylmethioninamine -> 5-Methylthioadenosine + H+ + N-3-aminopropyl-1,5-diaminopentane in the cytosol. Aminopropylcadaverine synthase (EC 2.5.1, 2.5.1.16), encoded by speE.
- H2O + L-Prolinylglycine -> Glycine + L-Proline in the cytosol. Aminopeptidase (pro-gly), encoded by pepD or pepN or pepB or pepA.
- 2 ATP C10H12N5O13P3 + L-Glutamine + H2O + Bicarbonate -> 2 ADP C10H12N5O10P2 + Carbamoyl phosphate + L-Glutamate + 2 H+ + Phosphate in the cytosol. Carbamoyl-phosphate synthase (glutamine-hydrolysing) (EC 6.3.5.5), encoded by carA and carB.
- L-Arginine + H+ -> Agmatine + CO2 in the periplasm. Arginine decarboxylase (EC 4.1.1.19), encoded by speA.
- 2 H2O + 2 H+ + N2-Succinyl-L-arginine -> CO2 + 2 Ammonium + N2-Succinyl-L-ornithine in the cytosol. Succinylarginine dihydrolase (EC 3.5.3.23), encoded by astB.
- H2O + NAD+ + N2-Succinyl-L-glutamate 5-semialdehyde -> 2 H+ + NADH + N2-Succinyl-L-glutamate in the cytosol. Succinylglutamic semialdehyde dehydrogenase (EC 1.2.1.71), encoded by astD.
- H2O + N2-Succinyl-L-glutamate -> L-Glutamate + Succinate in the cytosol. Succinylglutamate desuccinylase (EC 3.5.1.96), encoded by astE.

Genes: puuE, gabT, argB, argA, argE, astC, argD, argC, speD, pepD, pepN, pepB, pepA, speE, carA, carB, adiA, speA, argH, argG, yihU, proA, proB, mtn, speF, speC, putA, proC, argF, argI, astB, astE, astD, speG, sad, gabD

Subsystem: Arginine and proline metabolism